One subsystem of SRR9220662.asm1 (Gibbons-Lab/2021_microbiome_course_data), a genome-scale metabolic model of an organism or community that the file does not name: 13 reactions and 14 genes.
The model file names no subsystems; reactions are grouped by the subsystem or pathway that their identifiers have in BiGG, VMH, KEGG or MetaCyc, so a group may be only a fragment of its pathway.

1. Phosphoribosylpyrophosphate synthetase, EC 2.7.6.1
   ATP + Alpha-D-Ribose 5-phosphate <=> AMP + H+ + 5-Phospho-alpha-D-ribose 1-diphosphate  (cytosol)
   Genes: k141_47_30 or k141_59_143

2. ATP phosphoribosyltransferase, EC 2.4.2.17
   ATP + 5-Phospho-alpha-D-ribose 1-diphosphate => Diphosphate + 1-(5-Phosphoribosyl)-ATP  (cytosol)
   Genes: k141_107_18

3. Phosphoribosyl-ATP pyrophosphatase, EC 3.6.1.31
   H2O + 1-(5-Phosphoribosyl)-ATP => H+ + Diphosphate + 1-(5-Phosphoribosyl)-AMP  (cytosol)
   Genes: k141_107_19 or k141_107_25 or k141_118_215

4. Phosphoribosyl-AMP cyclohydrolase, EC 3.5.4.19
   H2O + 1-(5-Phosphoribosyl)-AMP => 1-(5-Phosphoribosyl)-5-[(5-phosphoribosylamino)methylideneamino]imidazole-4-carboxamide  (cytosol)
   Genes: k141_107_19 or k141_107_25

5. 1-(5-phosphoribosyl)-5-[(5-phosphoribosylamino)methylideneamino)imidazole-4-carboxamide isomerase, EC 5.3.1.16
   1-(5-Phosphoribosyl)-5-[(5-phosphoribosylamino)methylideneamino]imidazole-4-carboxamide <=> 5-[(5-phospho-1-deoxyribulos-1-ylamino)methylideneamino]-1-(5-phosphoribosyl)imidazole-4-carboxamide  (cytosol)
   Genes: k141_107_23

6. Imidazole-glycerol-3-phosphate synthase, EC 2.4.2.-, 4.1.3.-
   L-Glutamine + 5-[(5-phospho-1-deoxyribulos-1-ylamino)methylideneamino]-1-(5-phosphoribosyl)imidazole-4-carboxamide => 5-Amino-1-(5-Phospho-D-ribosyl)imidazole-4-carboxamide + D-erythro-1-(Imidazol-4-yl)glycerol 3-phosphate + L-Glutamate + H+  (cytosol)
   Genes: k141_107_22 or k141_107_24 or (k141_107_22 and k141_107_24)

7. Imidazoleglycerol-phosphate dehydratase, EC 4.2.1.19
   D-erythro-1-(Imidazol-4-yl)glycerol 3-phosphate => H2O + 3-(Imidazol-4-yl)-2-oxopropyl phosphate  (cytosol)
   Genes: k141_107_21

8. Histidinol-phosphate transaminase, EC 2.6.1.9
   L-Glutamate + 3-(Imidazol-4-yl)-2-oxopropyl phosphate => 2-Oxoglutarate + L-Histidinol phosphate  (cytosol)
   Genes: k141_107_20 or k141_171_54 or k141_95_20

9. Histidinol-phosphatase, EC 3.1.3.15
   H2O + L-Histidinol phosphate => L-Histidinol + Phosphate  (cytosol)
   Genes: k141_107_21 or k141_192_45

10. Histidinol dehydrogenase, cytosol, EC 1.1.1.23
   H2O + L-Histidinol + 2 Nicotinamide adenine dinucleotide => 3 H+ + L-Histidine + 2 Nicotinamide adenine dinucleotide - reduced  (cytosol)
   Genes: k141_107_19

11. Histidinol dehydrogenase, EC 1.1.1.23
   H2O + L-Histidinol + 2 Nicotinamide adenine dinucleotide => 3 H+ + L-Histidine + 2 Nicotinamide adenine dinucleotide - reduced  (cytosol)
   Genes: k141_107_19

12. Histidinol dehydrogenase step (Histidinal forming)
   L-Histidinol + Nicotinamide adenine dinucleotide <=> H+ + L-histidinal + Nicotinamide adenine dinucleotide - reduced  (cytosol)
   Genes: k141_107_19

13. Histidinol dehydrogenase (histidine forming)
   H2O + L-histidinal + Nicotinamide adenine dinucleotide => 2 H+ + L-Histidine + Nicotinamide adenine dinucleotide - reduced  (cytosol)
   Genes: k141_107_19

Subsystem: Histidine metabolism